Oxidative Phosphorylation in Escherichia coli (genome 562.61702)
Subsystem of BiGGr 562_61702, a genome-scale metabolic model of Escherichia coli (genome 562.61702). It holds 49 reactions and 94 genes.
The model file names no subsystems; reactions are grouped by the subsystem or pathway that their identifiers have in BiGG, VMH, KEGG or MetaCyc, so a group may be only a fragment of its pathway.

reaction | equation | compartment | EC | gene rule | PMID
glycerol-3-phosphate dehydrogenase (ubiquinone-8) | sn-glycerol 3-phosphate(2-) + ubiquinone-8 => glycerone phosphate(2-) + ubiquinol-8 | cytosol | - | (HBOKIJIA_02952 and HBOKIJIA_02951 and HBOKIJIA_02950) or HBOKIJIA_04148 | -
gamma-butyrobetainyl-CoA: carnitine CoA transferase | gamma-butyrobetainyl-CoA(3-) + (R)-carnitine <=> (R)-carnitinyl-CoA(3-) + 4-(trimethylammonio)butanoate | cytosol | 2.8.3.21 | HBOKIJIA_00616 | -
crotonobetainyl-CoA: carnitine CoA transferase | (R)-carnitine + (E)-4-(trimethylammonio)but-2-enoyl-CoA(3-) <=> (R)-carnitinyl-CoA(3-) + (E)-4-(trimethylammonio)but-2-enoate | cytosol | 2.8.3.21 | HBOKIJIA_00616 | -
Carnityl-CoA dehydratse | (R)-carnitinyl-CoA(3-) <=> (E)-4-(trimethylammonio)but-2-enoyl-CoA(3-) + H2O | cytosol | 4.2.1.149 | HBOKIJIA_00614 | -
carnitine-CoA racemase | (R)-carnitinyl-CoA(3-) <=> (S)-carnitinyl-CoA(3-) | cytosol | 5.1.1 | HBOKIJIA_00614 | -
Crotonobetaine-CoA Ligase | ATP(4-) + coenzyme A(4-) + (E)-4-(trimethylammonio)but-2-enoate => ADP(3-) + (E)-4-(trimethylammonio)but-2-enoyl-CoA(3-) + phosphate | cytosol | - | HBOKIJIA_00615 | -
ATP synthase (four protons for one ATP) (periplasm) | ADP(3-) [cytosol] + 4 hydron [periplasm] + phosphate [cytosol] <=> ATP(4-) [cytosol] + H2O [cytosol] + 3 hydron [cytosol] | several | 3.6.3.14 | (HBOKIJIA_04495 and HBOKIJIA_04487 and HBOKIJIA_04489 and HBOKIJIA_04491 and HBOKIJIA_04490 and HBOKIJIA_04488 and HBOKIJIA_04494 and HBOKIJIA_04492 and HBOKIJIA_04493) or (HBOKIJIA_04487 and HBOKIJIA_04489 and HBOKIJIA_04491 and HBOKIJIA_04490 and HBOKIJIA_04488 and HBOKIJIA_04494 and HBOKIJIA_04492 and HBOKIJIA_04493) | -
polyphosphate kinase | ATP(4-) + diphosphate(3-) => ADP(3-) + triphosphate(4-) | cytosol | - | HBOKIJIA_03200 | -
polyphosphate kinase | ATP(4-) + phosphate => ADP(3-) + diphosphate(3-) | cytosol | - | HBOKIJIA_03200 | -
D-Carnitine-CoA Ligase | ATP(4-) + coenzyme A(4-) + (S)-carnitine => ADP(3-) + (S)-carnitinyl-CoA(3-) + phosphate | cytosol | - | HBOKIJIA_00615 | -
Carnitine-CoA Ligase | ATP(4-) + coenzyme A(4-) + (R)-carnitine => ADP(3-) + (R)-carnitinyl-CoA(3-) + phosphate | cytosol | - | HBOKIJIA_00617 | -
NADH dehydrogenase (demethylmenaquinone-8 & 0 protons) | 2-demethylmenaquinone-8 + hydron + NADH(2-) => 2-demethylmenaquinol-8 + NAD(1-) | cytosol | - | HBOKIJIA_01721 or HBOKIJIA_01620 or HBOKIJIA_00624 or HBOKIJIA_04451 | -
Trimethylamine N-oxide reductase (demethylmenaquinol 8) | 2-demethylmenaquinol-8 + hydron + trimethylamine N-oxide => 2-demethylmenaquinone-8 + H2O + trimethylammonium | cytosol | - | HBOKIJIA_01511 and HBOKIJIA_01512 and HBOKIJIA_01510 | -
glycerol-3-phosphate dehydrogenase (demethylmenaquinone-8) | 2-demethylmenaquinone-8 + sn-glycerol 3-phosphate(2-) => 2-demethylmenaquinol-8 + glycerone phosphate(2-) | cytosol | 1.1.99.5 | HBOKIJIA_02952 and HBOKIJIA_02951 and HBOKIJIA_02950 | -
Dimethyl sulfoxide reductase (Demethylmenaquinol 8) | 2-demethylmenaquinol-8 + dimethyl sulfoxide => 2-demethylmenaquinone-8 + dimethyl sulfide + H2O | cytosol | - | HBOKIJIA_01511 and HBOKIJIA_01512 and HBOKIJIA_01510 | -
NADPH Quinone Reductase (2-Demethylmenaquinone-8) | 2-demethylmenaquinone-8 + hydron + NADPH(4-) => 2-demethylmenaquinol-8 + NADP(3-) | cytosol | - | HBOKIJIA_03871 | -
Trimethylamine N-oxide reductase (demethylmenaquinol 8) (periplasm) | 2-demethylmenaquinol-8 [cytosol] + hydron [periplasm] + trimethylamine N-oxide [periplasm] => 2-demethylmenaquinone-8 [cytosol] + H2O [periplasm] + trimethylammonium [periplasm] | several | - | (HBOKIJIA_01613 and HBOKIJIA_01612) or (HBOKIJIA_02579 and HBOKIJIA_02580) | -
Hydrogenase (Demethylmenaquinone-8: 2 protons) (periplasm) | 2-demethylmenaquinone-8 [cytosol] + dihydrogen [cytosol] + 2 hydron [cytosol] => 2-demethylmenaquinol-8 [cytosol] + 2 hydron [periplasm] | several | 1.18.99.1 | (HBOKIJIA_01590 and HBOKIJIA_01591 and HBOKIJIA_01589) or (HBOKIJIA_03899 and HBOKIJIA_03896 and HBOKIJIA_03897 and HBOKIJIA_03898) | -
Dimethyl sulfoxide reductase (Demethylmenaquinol 8) (periplasm) | 2-demethylmenaquinol-8 [cytosol] + dimethyl sulfoxide [periplasm] => 2-demethylmenaquinone-8 [cytosol] + dimethyl sulfide [periplasm] + H2O [periplasm] | several | - | HBOKIJIA_02579 and HBOKIJIA_02580 | -
NADH dehydrogenase (demethylmenaquinone-8 & 3 protons) (periplasm) | 2-demethylmenaquinone-8 [cytosol] + 4 hydron [cytosol] + NADH(2-) [cytosol] => 2-demethylmenaquinol-8 [cytosol] + 3 hydron [periplasm] + NAD(1-) [cytosol] | several | 1.6.5.3 | HBOKIJIA_02981 and HBOKIJIA_02979 and HBOKIJIA_02986 and HBOKIJIA_02984 and HBOKIJIA_02980 and HBOKIJIA_02990 and HBOKIJIA_02978 and HBOKIJIA_02989 and HBOKIJIA_02985 and HBOKIJIA_02983 and HBOKIJIA_02988 and HBOKIJIA_02982 and HBOKIJIA_02987 | -
NAD(P) transhydrogenase (periplasm) | 2 hydron [periplasm] + NADH(2-) [cytosol] + NADP(3-) [cytosol] => 2 hydron [cytosol] + NAD(1-) [cytosol] + NADPH(4-) [cytosol] | several | 1.6.1.1 | HBOKIJIA_02308 and HBOKIJIA_02309 | -
NADH dehydrogenase (menaquinone-8 & 0 protons) | hydron + menaquinone-8 + NADH(2-) => menaquinol-8 + NAD(1-) | cytosol | - | HBOKIJIA_01721 or HBOKIJIA_04451 or HBOKIJIA_00624 or HBOKIJIA_01620 | -
Dimethyl sulfoxide reductase (Menaquinol 8) | dimethyl sulfoxide + menaquinol-8 => dimethyl sulfide + H2O + menaquinone-8 | cytosol | - | (HBOKIJIA_02295 and HBOKIJIA_02296 and HBOKIJIA_02294 and HBOKIJIA_02293) or (HBOKIJIA_01511 and HBOKIJIA_01512 and HBOKIJIA_01510) | -
glycerol-3-phosphate dehydrogenase (menaquinone-8) | sn-glycerol 3-phosphate(2-) + menaquinone-8 => glycerone phosphate(2-) + menaquinol-8 | cytosol | - | HBOKIJIA_02952 and HBOKIJIA_02951 and HBOKIJIA_02950 | -
Trimethylamine N-oxide reductase (menaquinol 8) | hydron + menaquinol-8 + trimethylamine N-oxide => H2O + menaquinone-8 + trimethylammonium | cytosol | - | (HBOKIJIA_01511 and HBOKIJIA_01512 and HBOKIJIA_01510) or (HBOKIJIA_02295 and HBOKIJIA_02296 and HBOKIJIA_02294 and HBOKIJIA_02293) | -
Hydrogenase (menaquinone8: 2 protons) (periplasm) | dihydrogen [cytosol] + 2 hydron [cytosol] + menaquinone-8 [cytosol] => 2 hydron [periplasm] + menaquinol-8 [cytosol] | several | - | (HBOKIJIA_01590 and HBOKIJIA_01591 and HBOKIJIA_01589) or (HBOKIJIA_03899 and HBOKIJIA_03896 and HBOKIJIA_03897 and HBOKIJIA_03898) | -
Trimethylamine N-oxide reductase (menaquinol 8) (periplasm) | hydron [periplasm] + menaquinol-8 [cytosol] + trimethylamine N-oxide [periplasm] => H2O [periplasm] + menaquinone-8 [cytosol] + trimethylammonium [periplasm] | several | - | (HBOKIJIA_01613 and HBOKIJIA_01612) or (HBOKIJIA_02579 and HBOKIJIA_02580) | -
L-Lactate dehydrogenase (menaquinone) | (S)-lactate + menaquinone-8 => menaquinol-8 + pyruvate | cytosol | 1.1.2.3 | (HBOKIJIA_00868 and HBOKIJIA_00870 and HBOKIJIA_00869) or HBOKIJIA_04345 | -
Dimethyl sulfoxide reductase (Menaquinol 8) (periplasm) | dimethyl sulfoxide [periplasm] + menaquinol-8 [cytosol] => dimethyl sulfide [periplasm] + H2O [periplasm] + menaquinone-8 [cytosol] | several | - | HBOKIJIA_02579 and HBOKIJIA_02580 | -
NADPH Quinone Reductase (Menaquinone-8) | hydron + menaquinone-8 + NADPH(4-) => menaquinol-8 + NADP(3-) | cytosol | - | HBOKIJIA_03871 | -
cytochrome oxidase bd (menaquinol-8: 2 protons) (periplasm) | 2 hydron [cytosol] + menaquinol-8 [cytosol] + 0.5 dioxygen [cytosol] => H2O [cytosol] + 2 hydron [periplasm] + menaquinone-8 [cytosol] | several | - | HBOKIJIA_01595 and HBOKIJIA_01596 | -
NADH dehydrogenase (menaquinone-8 & 3 protons) (periplasm) | 4 hydron [cytosol] + menaquinone-8 [cytosol] + NADH(2-) [cytosol] => 3 hydron [periplasm] + menaquinol-8 [cytosol] + NAD(1-) [cytosol] | several | 1.6.5.3 | HBOKIJIA_02981 and HBOKIJIA_02979 and HBOKIJIA_02986 and HBOKIJIA_02984 and HBOKIJIA_02980 and HBOKIJIA_02990 and HBOKIJIA_02978 and HBOKIJIA_02989 and HBOKIJIA_02985 and HBOKIJIA_02983 and HBOKIJIA_02988 and HBOKIJIA_02982 and HBOKIJIA_02987 | -
quinol monooxygenase (menaquinol 8) | menaquinol-8 + 2 dioxygen => 2 hydron + menaquinone-8 + 2 superoxide | cytosol | - | HBOKIJIA_03870 | -
nitrite Reductase (NADH) | 5 hydron + 3 NADH(2-) + nitrite => 2 H2O + 3 NAD(1-) + ammonium | cytosol | 1.7.1.15, 1.7.1.4 | HBOKIJIA_04093 and HBOKIJIA_04092 | -
NAD transhydrogenase | NAD(1-) + NADPH(4-) => NADH(2-) + NADP(3-) | cytosol | 1.6.1.1, 1.6.1.2, 1.6.1.3 | HBOKIJIA_00087 | -
NADH dehydrogenase (ubiquinone-8 ) | hydron + NADH(2-) + ubiquinone-8 => NAD(1-) + ubiquinol-8 | cytosol | - | HBOKIJIA_01721 or HBOKIJIA_00624 or HBOKIJIA_04451 or HBOKIJIA_01620 | -
NADH dehydrogenase (ubiquinone-8 & 3 protons) (periplasm) | 4 hydron [cytosol] + NADH(2-) [cytosol] + ubiquinone-8 [cytosol] => 3 hydron [periplasm] + NAD(1-) [cytosol] + ubiquinol-8 [cytosol] | several | 1.6.5.3 | HBOKIJIA_03566 | -
cytochrome oxidase bd (ubiquinol-8: 2 protons) (periplasm) | 2 hydron [cytosol] + 0.5 dioxygen [cytosol] + ubiquinol-8 [cytosol] => H2O [cytosol] + 2 hydron [periplasm] + ubiquinone-8 [cytosol] | several | - | (HBOKIJIA_01595 and HBOKIJIA_01596) or (HBOKIJIA_01280 and HBOKIJIA_01279 and HBOKIJIA_01281) | -
NADPH Quinone Reductase (Ubiquinone-8) | hydron + NADPH(4-) + ubiquinone-8 => NADP(3-) + ubiquinol-8 | cytosol | - | HBOKIJIA_03871 | -
hydrogenase (ubiquinone-8: 2 protons) (periplasm) | dihydrogen [cytosol] + 2 hydron [cytosol] + ubiquinone-8 [cytosol] => 2 hydron [periplasm] + ubiquinol-8 [cytosol] | several | - | (HBOKIJIA_01590 and HBOKIJIA_01591 and HBOKIJIA_01589) or (HBOKIJIA_03899 and HBOKIJIA_03896 and HBOKIJIA_03897 and HBOKIJIA_03898) or (HBOKIJIA_03392 and HBOKIJIA_03393 and HBOKIJIA_03394 and HBOKIJIA_03390 and HBOKIJIA_03391 and HBOKIJIA_03389) | -
cytochrome oxidase bo3 (ubiquinol-8: 4 protons) (periplasm) | 4 hydron [cytosol] + 0.5 dioxygen [cytosol] + ubiquinol-8 [cytosol] => H2O [cytosol] + 4 hydron [periplasm] + ubiquinone-8 [cytosol] | several | - | HBOKIJIA_00997 and HBOKIJIA_00996 and HBOKIJIA_00994 and HBOKIJIA_00995 | -
formate dehydrogenase (quinone-8) (periplasm) | formate [periplasm] + 2 hydron [cytosol] + ubiquinone-8 [cytosol] => CO2 [periplasm] + hydron [periplasm] + ubiquinol-8 [cytosol] | several | - | (HBOKIJIA_04655 and HBOKIJIA_04657 and HBOKIJIA_04654) or (HBOKIJIA_02131 and HBOKIJIA_02128 and HBOKIJIA_02129) | -
Formate Dehydrogenase (menaquinone-8) (periplasm) | formate [periplasm] + 2 hydron [cytosol] + menaquinone-8 [cytosol] => CO2 [periplasm] + hydron [periplasm] + menaquinol-8 [cytosol] | several | - | (HBOKIJIA_02131 and HBOKIJIA_02128 and HBOKIJIA_02129) or (HBOKIJIA_04655 and HBOKIJIA_04657 and HBOKIJIA_04654) | -
pyruvate oxidase | H2O + pyruvate + ubiquinone-8 => acetate + CO2 + ubiquinol-8 | cytosol | - | HBOKIJIA_01487 | -
Glucose dehydrogenase (ubiquinone-8 as acceptor) (periplasm) | D-glucopyranose [periplasm] + H2O [periplasm] + ubiquinone-8 [cytosol] => D-gluconate [periplasm] + hydron [periplasm] + ubiquinol-8 [cytosol] | several | - | HBOKIJIA_00697 or HBOKIJIA_01453 | -
L-Lactate dehydrogenase (ubiquinone) | (S)-lactate + ubiquinone-8 => pyruvate + ubiquinol-8 | cytosol | 1.1.2.3 | (HBOKIJIA_00870 and HBOKIJIA_00868 and HBOKIJIA_00869) or HBOKIJIA_04345 | -
D-lactate dehydrogenase | (R)-lactate + ubiquinone-8 => pyruvate + ubiquinol-8 | cytosol | - | HBOKIJIA_02849 | -
quinol monooxygenase (Ubiquinol-8) | 2 dioxygen + ubiquinol-8 => 2 hydron + 2 superoxide + ubiquinone-8 | cytosol | - | HBOKIJIA_03870 | -
succinate dehydrogenase (irreversible) | ubiquinone-8 + succinate(2-) => fumarate(2-) + ubiquinol-8 | cytosol | - | HBOKIJIA_01268 and HBOKIJIA_01269 and HBOKIJIA_01270 and HBOKIJIA_01271 | -